# Biosynthesis of nucleotide sugars - Natronobacterium lacisalsi
KEGG pathway hlc01250
Organism: Natronobacterium lacisalsi (Prokaryotes > Archaea > Methanobacteriota > Natronobacterium)
The steps and any description are KEGG's general ones. This genome's genes are matched to them by orthology.
Class: Pathway map

## UDP-GlcNAc biosynthesis, prokaryotes, Fru-6P => UDP-GlcNAc (module M00909, complete in this genome)
Step 1: D-Fructose 6-phosphate => D-Glucosamine 6-phosphate. L-Glutamine + D-Fructose 6-phosphate <=> L-Glutamate + D-Glucosamine 6-phosphate (R00768, EC 2.6.1.16). Catalysed by glutamine---fructose-6-phosphate transaminase (isomerizing): CHINAEXTREME04835, CHINAEXTREME10565, CHINAEXTREME14110, CHINAEXTREME16430.
Step 2: D-Glucosamine 6-phosphate => alpha-D-Glucosamine 1-phosphate. alpha-D-Glucosamine 1-phosphate <=> D-Glucosamine 6-phosphate (R02060, EC 5.4.2.10). Catalysed by phosphoglucosamine mutase: CHINAEXTREME04930, CHINAEXTREME16445.
Step 3: alpha-D-Glucosamine 1-phosphate => N-Acetyl-alpha-D-glucosamine 1-phosphate. Acetyl-CoA + alpha-D-Glucosamine 1-phosphate <=> CoA + N-Acetyl-alpha-D-glucosamine 1-phosphate (R05332, EC 2.3.1.157). Catalysed by UDP-N-acetylglucosamine diphosphorylase / glucose-1-phosphate thymidylyltransferase / UDP-N-acetylgalactosamine diphosphorylase / glucosamine-1-phosphate N-acetyltransferase / galactosamine-1-phosphate N-acetyltransferase: CHINAEXTREME04935, CHINAEXTREME16435.
Step 4: N-Acetyl-alpha-D-glucosamine 1-phosphate => UDP-N-acetyl-alpha-D-glucosamine. UTP + N-Acetyl-alpha-D-glucosamine 1-phosphate <=> Diphosphate + UDP-N-acetyl-alpha-D-glucosamine (R00416, EC 2.7.7.23). Catalysed by UDP-N-acetylglucosamine diphosphorylase / glucose-1-phosphate thymidylyltransferase / UDP-N-acetylgalactosamine diphosphorylase / glucosamine-1-phosphate N-acetyltransferase / galactosamine-1-phosphate N-acetyltransferase: CHINAEXTREME04935, CHINAEXTREME16435.

## UDP-ManNAcA biosynthesis, UDP-GlcNAc => UDP-ManNAcA (module M01014, complete in this genome)
Step 1: UDP-N-acetyl-alpha-D-glucosamine <=> UDP-N-acetyl-D-mannosamine (R00420, EC 5.1.3.14). Catalysed by UDP-N-acetylglucosamine 2-epimerase (non-hydrolysing): CHINAEXTREME14380.
Step 2: UDP-N-acetyl-D-mannosamine => UDP-N-acetyl-D-mannosaminouronate. UDP-N-acetyl-D-mannosamine + 2 NAD+ + H2O <=> UDP-N-acetyl-D-mannosaminouronate + 2 NADH + 2 H+ (R03317, EC 1.1.1.336). Catalysed by UDP-N-acetyl-D-mannosaminuronic acid dehydrogenase: CHINAEXTREME14375, CHINAEXTREME16560.

## UDP-GalNAc biosynthesis, Fru-6P => UDP-GalNAc (module M01002, partly present)
Step 1: D-Fructose 6-phosphate => D-Glucosamine 6-phosphate. Reaction R00768 (CHINAEXTREME04835, CHINAEXTREME10565, CHINAEXTREME14110, CHINAEXTREME16430), as in step 1 of module M00909.
Step 2: D-Glucosamine 6-phosphate <=> D-Galactosamine 6-phosphate. Reaction R12220. No gene is listed for this step.
Step 3: D-Galactosamine 6-phosphate => alpha-D-Galactosamine 1-phosphate. Reaction R12221. No gene is listed for this step.
Step 4: alpha-D-Galactosamine 1-phosphate => N-Acetyl-alpha-D-galactosamine 1-phosphate. Acetyl-CoA + alpha-D-Galactosamine 1-phosphate <=> CoA + N-Acetyl-alpha-D-galactosamine 1-phosphate (R12242, EC 2.3.1.276). Catalysed by UDP-N-acetylglucosamine diphosphorylase / glucose-1-phosphate thymidylyltransferase / UDP-N-acetylgalactosamine diphosphorylase / glucosamine-1-phosphate N-acetyltransferase / galactosamine-1-phosphate N-acetyltransferase: CHINAEXTREME04935, CHINAEXTREME16435.
Step 5: N-Acetyl-alpha-D-galactosamine 1-phosphate => UDP-N-acetyl-D-galactosamine. UTP + N-Acetyl-alpha-D-galactosamine 1-phosphate <=> Diphosphate + UDP-N-acetyl-D-galactosamine (R10183, EC 2.7.7.83). Catalysed by UDP-N-acetylglucosamine diphosphorylase / glucose-1-phosphate thymidylyltransferase / UDP-N-acetylgalactosamine diphosphorylase / glucosamine-1-phosphate N-acetyltransferase / galactosamine-1-phosphate N-acetyltransferase: CHINAEXTREME04935, CHINAEXTREME16435.

## UDP-Glc biosynthesis, Glc => UDP-Glc (module M00549, partly present)
Step 1: alpha-D-Glucose => alpha-D-Glucose 6-phosphate. ATP + alpha-D-Glucose <=> ADP + alpha-D-Glucose 6-phosphate (R01786, EC 2.7.1.2). Catalysed by glucokinase: CHINAEXTREME19095.
Step 2: alpha-D-Glucose 6-phosphate => D-Glucose 1-phosphate. D-Glucose 1-phosphate <=> alpha-D-Glucose 6-phosphate (R00959, EC 5.4.2.2). Catalysed by phosphomannomutase / phosphoglucomutase: CHINAEXTREME05475.
Step 3: D-Glucose 1-phosphate => UDP-glucose. Reaction R00289. No gene is listed for this step.

## UDP-GalNAcA biosynthesis, UDP-GlcNAc => UDP-GalNAcA (module M01036, partly present)
Step 1: UDP-N-acetyl-alpha-D-glucosamine => UDP-N-acetyl-2-amino-2-deoxy-D-glucuronate. UDP-N-acetyl-alpha-D-glucosamine + 2 NAD+ + H2O <=> UDP-N-acetyl-2-amino-2-deoxy-D-glucuronate + 2 NADH + 2 H+ (R00421, EC 1.1.1.136). Catalysed by UDP-N-acetyl-D-glucosamine/UDP-N-acetyl-D-galactosamine dehydrogenase: CHINAEXTREME04845.
Step 2: UDP-N-acetyl-2-amino-2-deoxy-D-glucuronate <=> UDP-N-acetyl-D-galactosaminuronic acid. Reaction R08706. No gene is listed for this step.
Step 3: From the substrate of step 1: UDP-N-acetyl-alpha-D-glucosamine <=> UDP-N-acetyl-D-galactosamine. Reaction R00418. No gene is listed for this step.
Step 4: UDP-N-acetyl-D-galactosamine => UDP-N-acetyl-D-galactosaminuronic acid. UDP-N-acetyl-D-galactosamine + 2 NAD+ + H2O <=> UDP-N-acetyl-D-galactosaminuronic acid + 2 NADH + 2 H+ (R06894, EC 1.1.1.-). Catalysed by UDP-N-acetyl-D-glucosamine/UDP-N-acetyl-D-galactosamine dehydrogenase: CHINAEXTREME04845.

## Further reactions
D-Glucose 1-phosphate => dTDP-glucose. dTTP + D-Glucose 1-phosphate <=> Diphosphate + dTDP-glucose (R02328, EC 2.7.7.24). Catalysed by glucose-1-phosphate thymidylyltransferase: CHINAEXTREME01375, CHINAEXTREME09360, CHINAEXTREME10545, CHINAEXTREME10570, CHINAEXTREME14480, CHINAEXTREME19255; UDP-N-acetylglucosamine diphosphorylase / glucose-1-phosphate thymidylyltransferase / UDP-N-acetylgalactosamine diphosphorylase / glucosamine-1-phosphate N-acetyltransferase / galactosamine-1-phosphate N-acetyltransferase: CHINAEXTREME04935, CHINAEXTREME16435.
UDP-2,3-diacetamido-2,3-dideoxy-alpha-D-glucuronate <=> UDP-2,3-diacetamido-2,3-dideoxy-alpha-D-mannuronate (R09600, EC 5.1.3.23). Catalysed by UDP-GlcNAc3NAcA epimerase: CHINAEXTREME15900.
D-Mannose 6-phosphate <=> D-Mannose 1-phosphate (R01818, EC 5.4.2.8). Catalysed by phosphomannomutase / phosphoglucomutase: CHINAEXTREME05475.
GDP-4-dehydro-6-deoxy-D-mannose => GDP-4-amino-4,6-dideoxy-alpha-D-mannose. GDP-4-amino-4,6-dideoxy-alpha-D-mannose + 2-Oxoglutarate <=> GDP-4-dehydro-6-deoxy-D-mannose + L-Glutamate (R10460, EC 2.6.1.102). Catalysed by perosamine synthetase: CHINAEXTREME16570.
UDP-glucose => UDP-glucuronate. UDP-glucose + H2O + 2 NAD+ <=> UDP-glucuronate + 2 NADH + 2 H+ (R00286, EC 1.1.1.22). Catalysed by UDPglucose 6-dehydrogenase: CHINAEXTREME09000.
UDP-glucose <=> UDP-alpha-D-galactose (R00291, EC 5.1.3.2). Catalysed by UDP-glucose 4-epimerase: CHINAEXTREME02555, CHINAEXTREME02825, CHINAEXTREME07450, CHINAEXTREME14420, CHINAEXTREME16625.
alpha-D-Glucose 6-phosphate <=> D-Fructose 6-phosphate (R13199, EC 5.3.1.9). Catalysed by glucose-6-phosphate isomerase: CHINAEXTREME00990.
D-Fructose => D-Fructose 6-phosphate. ATP + D-Fructose <=> ADP + D-Fructose 6-phosphate (R00760, EC 2.7.1.4). Catalysed by fructokinase: CHINAEXTREME09925.

## Modules complete in this genome
UDP-GlcNAc biosynthesis, prokaryotes, Fru-6P => UDP-GlcNAc (M00909)
UDP-ManNAcA biosynthesis, UDP-GlcNAc => UDP-ManNAcA (M01014)
